# 2-Oxocarboxylic acid metabolism - Corynebacterium urealyticum DSM 7109
KEGG pathway cur01210
Organism: Corynebacterium urealyticum DSM 7109 (Prokaryotes > Bacteria > Actinomycetota > Corynebacterium)
Derived from the reference map by orthology, which does not show that the pathway is active here.
Class: Pathway map

## Valine/isoleucine biosynthesis, pyruvate => valine / 2-oxobutanoate => isoleucine (module M00019, complete in this genome)
1. Pyruvate => (S)-2-Acetolactate. (S)-2-Acetolactate + CO2 <=> 2 Pyruvate (R00226, EC 2.2.1.6). Catalysed by acetolactate synthase I/II/III large subunit: cu0753; acetolactate synthase I/III small subunit: cu0754.
2. (S)-2-Acetolactate <=> 3-Hydroxy-3-methyl-2-oxobutanoic acid (R05071, EC 1.1.1.86). Catalysed by ketol-acid reductoisomerase: cu0755.
3. 3-Hydroxy-3-methyl-2-oxobutanoic acid => (R)-2,3-Dihydroxy-3-methylbutanoate. (R)-2,3-Dihydroxy-3-methylbutanoate + NADP+ <=> 3-Hydroxy-3-methyl-2-oxobutanoic acid + NADPH + H+ (R04440, EC 1.1.1.86). Catalysed by ketol-acid reductoisomerase: cu0755.
Alternative to steps 2-3: (S)-2-Acetolactate => (R)-2,3-Dihydroxy-3-methylbutanoate. (R)-2,3-Dihydroxy-3-methylbutanoate + NADP+ <=> (S)-2-Acetolactate + NADPH + H+ (R04439, EC 1.1.1.86). Catalysed by ketol-acid reductoisomerase: cu0755.
4. (R)-2,3-Dihydroxy-3-methylbutanoate => 3-Methyl-2-oxobutanoic acid. (R)-2,3-Dihydroxy-3-methylbutanoate <=> 3-Methyl-2-oxobutanoic acid + H2O (R04441, EC 4.2.1.9). Catalysed by dihydroxy-acid dehydratase: ilvD (cu0750).
5. 3-Methyl-2-oxobutanoic acid <=> L-Valine. L-Valine + 2-Oxoglutarate <=> 3-Methyl-2-oxobutanoic acid + L-Glutamate (R01214, EC 2.6.1.42). Catalysed by branched-chain amino acid aminotransferase: cu1244.
6. New starting compound: 2-Oxobutanoate => (S)-2-Aceto-2-hydroxybutanoate. Pyruvate + 2-Oxobutanoate <=> (S)-2-Aceto-2-hydroxybutanoate + CO2 (R08648, EC 2.2.1.6). Catalysed by acetolactate synthase I/II/III large subunit: cu0753; acetolactate synthase I/III small subunit: cu0754.
7. (S)-2-Aceto-2-hydroxybutanoate <=> (R)-3-Hydroxy-3-methyl-2-oxopentanoate (R05069, EC 1.1.1.86). Catalysed by ketol-acid reductoisomerase: cu0755.
8. (R)-3-Hydroxy-3-methyl-2-oxopentanoate => (R)-2,3-Dihydroxy-3-methylpentanoate. (R)-2,3-Dihydroxy-3-methylpentanoate + NADP+ <=> (R)-3-Hydroxy-3-methyl-2-oxopentanoate + NADPH + H+ (R05068, EC 1.1.1.86). Catalysed by ketol-acid reductoisomerase: cu0755.
9. (R)-2,3-Dihydroxy-3-methylpentanoate => (S)-3-Methyl-2-oxopentanoic acid. (R)-2,3-Dihydroxy-3-methylpentanoate <=> (S)-3-Methyl-2-oxopentanoic acid + H2O (R05070, EC 4.2.1.9). Catalysed by dihydroxy-acid dehydratase: ilvD.
10. (S)-3-Methyl-2-oxopentanoic acid <=> L-Isoleucine. L-Isoleucine + 2-Oxoglutarate <=> (S)-3-Methyl-2-oxopentanoic acid + L-Glutamate (R02199, EC 2.6.1.42). Catalysed by branched-chain amino acid aminotransferase: cu1244.

## Citrate cycle, first carbon oxidation, oxaloacetate => 2-oxoglutarate (module M00010, complete in this genome)
1. Oxaloacetate + Acetyl-CoA => Citrate. Citrate + CoA <=> Acetyl-CoA + H2O + Oxaloacetate (R00351, EC 2.3.3.1, 2.3.3.5). Catalysed by citrate synthase: cu1557; 2-methylcitrate synthase: cu0448.
2. Citrate => Isocitrate. Citrate <=> cis-Aconitate + H2O (R01325, EC 4.2.1.3). Catalysed by aconitate hydratase: cu1021. Then: Isocitrate <=> cis-Aconitate + H2O (R01900, EC 4.2.1.3). Catalysed by aconitate hydratase: cu1021. Alternatively: Citrate <=> Isocitrate (R01324, EC 4.2.1.3). Catalysed by aconitate hydratase: cu1021.
3. Isocitrate => 2-Oxoglutarate. Isocitrate + NADP+ <=> Oxalosuccinate + NADPH + H+ (R01899, EC 1.1.1.42). Catalysed by isocitrate dehydrogenase: cu0425. Then: Oxalosuccinate <=> 2-Oxoglutarate + CO2 (R00268, EC 1.1.1.42). Catalysed by isocitrate dehydrogenase: cu0425. Alternatively: Isocitrate + NADP+ <=> 2-Oxoglutarate + CO2 + NADPH + H+ (R00267, EC 1.1.1.42). Catalysed by isocitrate dehydrogenase: cu0425.

## Ornithine biosynthesis, glutamate => ornithine (module M00028, complete in this genome)
1. L-Glutamate => N-Acetyl-L-glutamate. Acetyl-CoA + L-Glutamate <=> CoA + N-Acetyl-L-glutamate (R00259, EC 2.3.1.1). Catalysed by glutamate N-acetyltransferase / amino-acid N-acetyltransferase: cu1116; N-acetylglutamate synthase: cu1723.
2. N-Acetyl-L-glutamate => N-Acetyl-L-glutamate 5-phosphate. ATP + N-Acetyl-L-glutamate <=> ADP + N-Acetyl-L-glutamate 5-phosphate (R02649, EC 2.7.2.8). Catalysed by acetylglutamate kinase: cu1115.
3. N-Acetyl-L-glutamate 5-phosphate => N-Acetyl-L-glutamate 5-semialdehyde. N-Acetyl-L-glutamate 5-semialdehyde + Orthophosphate + NADP+ <=> N-Acetyl-L-glutamate 5-phosphate + NADPH + H+ (R03443, EC 1.2.1.38). Catalysed by N-acetyl-gamma-glutamyl-phosphate reductase: cu1117.
4. N-Acetyl-L-glutamate 5-semialdehyde => N-Acetylornithine. N-Acetylornithine + 2-Oxoglutarate <=> N-Acetyl-L-glutamate 5-semialdehyde + L-Glutamate (R02283, EC 2.6.1.11). Catalysed by acetylornithine/N-succinyldiaminopimelate aminotransferase: cu1114.
5. N-Acetylornithine => L-Ornithine. N-Acetylornithine + L-Glutamate <=> L-Ornithine + N-Acetyl-L-glutamate (R02282, EC 2.3.1.35). Catalysed by glutamate N-acetyltransferase / amino-acid N-acetyltransferase: cu1116.

## Leucine biosynthesis, 2-oxoisovalerate => 2-oxoisocaproate (module M00432, complete in this genome)
1. 3-Methyl-2-oxobutanoic acid + Acetyl-CoA => alpha-Isopropylmalate. alpha-Isopropylmalate + CoA <=> Acetyl-CoA + 3-Methyl-2-oxobutanoic acid + H2O (R01213, EC 2.3.3.13). Catalysed by 2-isopropylmalate synthase: cu1901.
2. alpha-Isopropylmalate => (2R,3S)-3-Isopropylmalate. alpha-Isopropylmalate <=> 2-Isopropylmaleate + H2O (R03968, EC 4.2.1.33). Catalysed by 3-isopropylmalate/(R)-2-methylmalate dehydratase large subunit: cu0774; 3-isopropylmalate/(R)-2-methylmalate dehydratase small subunit: cu0775. Then: (2R,3S)-3-Isopropylmalate <=> 2-Isopropylmaleate + H2O (R04001, EC 4.2.1.33). Catalysed by 3-isopropylmalate/(R)-2-methylmalate dehydratase large subunit: cu0774; 3-isopropylmalate/(R)-2-methylmalate dehydratase small subunit: cu0775.
3. (2R,3S)-3-Isopropylmalate => 4-Methyl-2-oxopentanoate. (2R,3S)-3-Isopropylmalate + NAD+ <=> (2S)-2-Isopropyl-3-oxosuccinate + NADH + H+ (R04426, EC 1.1.1.85). Catalysed by 3-isopropylmalate dehydrogenase: cu0764. Then: 4-Methyl-2-oxopentanoate + CO2 <=> (2S)-2-Isopropyl-3-oxosuccinate (R01652). Non-enzymatic.

## Isoleucine biosynthesis, pyruvate => 2-oxobutanoate (module M00535, partly present)
1. Pyruvate => (R)-2-Methylmalate. Reaction R07399. No gene is listed for this step.
2. (R)-2-Methylmalate => 2-Methylmaleate. (R)-2-Methylmalate <=> 2-Methylmaleate + H2O (R03896, EC 4.2.1.35). Catalysed by 3-isopropylmalate/(R)-2-methylmalate dehydratase large subunit: cu0774; 3-isopropylmalate/(R)-2-methylmalate dehydratase small subunit: cu0775.
3. 2-Methylmaleate => D-erythro-3-Methylmalate. 2-Methylmaleate + H2O <=> D-erythro-3-Methylmalate (R03898, EC 4.2.1.35). Catalysed by 3-isopropylmalate/(R)-2-methylmalate dehydratase large subunit: cu0774; 3-isopropylmalate/(R)-2-methylmalate dehydratase small subunit: cu0775.
4. D-erythro-3-Methylmalate => 2-Oxobutanoate. 2-Oxobutanoate + CO2 + NADH + H+ <=> D-erythro-3-Methylmalate + NAD+ (R00994, EC 1.1.1.85). Catalysed by 3-isopropylmalate dehydrogenase: cu0764.

## Further reactions
L-Aspartate => 4-Phospho-L-aspartate. ATP + L-Aspartate <=> ADP + 4-Phospho-L-aspartate (R00480, EC 2.7.2.4). Catalysed by aspartate kinase: cu1890.
4-Phospho-L-aspartate => L-Aspartate 4-semialdehyde. L-Aspartate 4-semialdehyde + Orthophosphate + NADP+ <=> 4-Phospho-L-aspartate + NADPH + H+ (R02291, EC 1.2.1.11). Catalysed by aspartate-semialdehyde dehydrogenase: cu1889.
2-Oxoglutarate <=> L-Glutamate. L-Alanine + 2-Oxoglutarate <=> Pyruvate + L-Glutamate (R00258, EC 2.6.1.2). Catalysed by alanine-synthesizing transaminase: cu1835.
2-Oxoglutarate => Succinyl-CoA. 2-Oxoglutarate + CoA + NAD+ <=> Succinyl-CoA + CO2 + NADH + H+ (R08549, EC 1.2.1.105). Catalysed by dihydrolipoyl dehydrogenase: cu1841; multifunctional 2-oxoglutarate metabolism enzyme: cu0678.
2-Oxoadipate => Glutaryl-CoA. 2-Oxoadipate + CoA + NAD+ <=> Glutaryl-CoA + CO2 + NADH + H+ (R01933, EC 1.2.1.-). Catalysed by dihydrolipoyl dehydrogenase: cu1841.
Pyruvate => Acetyl-CoA. Pyruvate + CoA + NAD+ <=> Acetyl-CoA + CO2 + NADH + H+ (R00209, EC 1.2.1.104). Catalysed by pyruvate dehydrogenase E1 component: cu1304; dihydrolipoyl dehydrogenase: cu1841; pyruvate dehydrogenase E2 component (dihydrolipoyllysine-residue acetyltransferase): cu1247.
3-Methyl-2-oxobutanoic acid => 2-Methylpropanoyl-CoA. 3-Methyl-2-oxobutanoic acid + CoA + NAD+ <=> 2-Methylpropanoyl-CoA + CO2 + NADH + H+ (R01210, EC 1.2.1.25). Catalysed by dihydrolipoyl dehydrogenase: cu1841.
2-Oxobutanoate <=> (S)-2-Aminobutanoate. (S)-2-Aminobutanoate + 2-Oxoglutarate <=> 2-Oxobutanoate + L-Glutamate (R10991, EC 2.6.1.42). Catalysed by branched-chain amino acid aminotransferase: cu1244.
(S)-3-Methyl-2-oxopentanoic acid => (S)-2-Methylbutanoyl-CoA. (S)-3-Methyl-2-oxopentanoic acid + CoA + NAD+ <=> (S)-2-Methylbutanoyl-CoA + CO2 + NADH + H+ (R03171, EC 1.2.1.25). Catalysed by dihydrolipoyl dehydrogenase: cu1841.
alpha-Isopropylmalate => (2R,3S)-3-Isopropylmalate. (2R,3S)-3-Isopropylmalate <=> alpha-Isopropylmalate (R10170, EC 4.2.1.33). Catalysed by 3-isopropylmalate/(R)-2-methylmalate dehydratase large subunit: cu0774; 3-isopropylmalate/(R)-2-methylmalate dehydratase small subunit: cu0775.
(2R,3S)-3-Isopropylmalate => 4-Methyl-2-oxopentanoate. (2R,3S)-3-Isopropylmalate + NAD+ <=> 4-Methyl-2-oxopentanoate + CO2 + NADH + H+ (R10052, EC 1.1.1.85). Catalysed by 3-isopropylmalate dehydrogenase: cu0764.
4-Methyl-2-oxopentanoate <=> L-Leucine. L-Leucine + 2-Oxoglutarate <=> 4-Methyl-2-oxopentanoate + L-Glutamate (R01090, EC 2.6.1.42). Catalysed by branched-chain amino acid aminotransferase: cu1244.
4-Methyl-2-oxopentanoate => 3-Methylbutanoyl-CoA. 4-Methyl-2-oxopentanoate + CoA + NAD+ <=> 3-Methylbutanoyl-CoA + CO2 + NADH + H+ (R01651, EC 1.2.1.25). Catalysed by dihydrolipoyl dehydrogenase: cu1841.
2-(2'-Methylthio)ethylmalic acid <=> 3-(2'-Methylthio)ethylmalic acid (R08620, EC 4.2.1.170). Catalysed by 3-isopropylmalate/(R)-2-methylmalate dehydratase large subunit: cu0774.
Links 2-Oxo-5-methylthiopentanoic acid and Homomethionine. 2-Oxo-5-methylthiopentanoic acid + L-Amino acid <=> Homomethionine + 2-Oxo acid (R08622, EC 2.6.1.-). Catalysed by branched-chain amino acid aminotransferase: cu1244.
2-(3'-Methylthio)propylmalic acid <=> 3-(3'-Methylthio)propylmalic acid (R08624, EC 4.2.1.170). Catalysed by 3-isopropylmalate/(R)-2-methylmalate dehydratase large subunit: cu0774.
Links 2-Oxo-6-methylthiohexanoic acid and Dihomomethionine. 2-Oxo-6-methylthiohexanoic acid + L-Amino acid <=> Dihomomethionine + 2-Oxo acid (R08626, EC 2.6.1.-). Catalysed by branched-chain amino acid aminotransferase: cu1244.
2-(4'-Methylthio)butylmalic acid <=> 3-(4'-Methylthio)butylmalic acid (R08628, EC 4.2.1.170). Catalysed by 3-isopropylmalate/(R)-2-methylmalate dehydratase large subunit: cu0774.
2-(5'-Methylthio)pentylmalic acid <=> 3-(5'-Methylthio)pentylmalic acid (R08634, EC 4.2.1.170). Catalysed by 3-isopropylmalate/(R)-2-methylmalate dehydratase large subunit: cu0774.
2-(6'-Methylthio)hexylmalic acid <=> 3-(6'-Methylthio)hexylmalic acid (R08641, EC 4.2.1.170). Catalysed by 3-isopropylmalate/(R)-2-methylmalate dehydratase large subunit: cu0774.
2-(7'-Methylthio)heptylmalic acid <=> 3-(7'-Methylthio)heptylmalic acid (R08645, EC 4.2.1.170). Catalysed by 3-isopropylmalate/(R)-2-methylmalate dehydratase large subunit: cu0774.

## Modules complete in this genome
Valine/isoleucine biosynthesis, pyruvate => valine / 2-oxobutanoate => isoleucine (M00019)
Ornithine biosynthesis, glutamate => ornithine (M00028)
Citrate cycle, first carbon oxidation, oxaloacetate => 2-oxoglutarate (M00010)
Citrate cycle, second carbon oxidation, 2-oxoglutarate => oxaloacetate (M00011)
Leucine biosynthesis, 2-oxoisovalerate => 2-oxoisocaproate (M00432)
Pyruvate oxidation, pyruvate => acetyl-CoA (M00307)
